One subsystem of HepG2model (SysBioChalmers/EnzymeConstrained_humanModels), a genome-scale metabolic model of Homo sapiens: 27 reactions and 31 genes.

1. HMR_3877, EC 3.3.1.1
   H2O + SAH => adenosine + homocysteine  (cytosol)
   Genes: AHCY or AHCYL2 or AHCYL1

2. HMR_3879, EC 4.2.1.22
   homocysteine + serine => H2O + L-cystathionine  (cytosol)
   Genes: CBS

3. HMR_3881, EC 4.4.1.1
   H2O + L-cystathionine => 2-oxobutyrate + cysteine + NH3  (cytosol)
   Genes: CTH

4. HMR_3912, EC 2.6.1.1, 2.6.1.3
   AKG + cysteine <=> glutamate + mercaptopyruvate  (cytosol)
   Genes: GOT1 or GOT2

5. HMR_5391, EC 2.6.1.5
   4-methylthio-2-oxobutanoic acid + glutamate => AKG + methionine  (cytosol)
   Genes: TAT

6. HMR_8066, EC 2.6.1.1, 2.6.1.3
   3-sulfopyruvate + glutamate <=> AKG + L-cysteate  (cytosol)
   Genes: GOT1 or GOT2

7. HMR_3875, EC 2.5.1.6
   ATP + H2O + methionine => Pi + PPi + SAM  (cytosol)
   Genes: MAT2B or MAT1A or MAT2A

8. HMR_3928, EC 2.8.1.2
   mercaptopyruvate + sulfite => H2S2O3 + pyruvate  (cytosol)
   Genes: MPST or TST

9. 3-Mercaptopyruvate:Cyanide Sulfurtransferase, EC 2.8.1.2
   mercaptopyruvate + sulfite => pyruvate + thiosulfate  (cytosol)
   Genes: MPST or TST

10. HMR_6518, EC 2.8.1.2
   hydrogen-cyanide + mercaptopyruvate => pyruvate + thiocyanate  (cytosol)
   Genes: MPST or TST

11. HMR_6519, EC 1.1.1.27
   3-mercaptolactate + NAD+ <=> H+ + mercaptopyruvate + NADH  (cytosol)
   Genes: LDHB or UEVLD

12. HMR_3995, EC 1.8.1.9
   cystine + H+ + NADPH <=> 2 cysteine + NADP+  (cytosol)
   Genes: ATG9B or TXNRD2 or TXNRD3 or TXNRD1

13. HMR_4302, EC 4.4.1.1, 4.4.1.8
   cysteine + H2O => H2S + NH3 + pyruvate  (cytosol)
   Genes: CTH

14. HMR_4323, EC 4.2.1.22
   H2S + serine => cysteine + H2O  (cytosol)
   Genes: CBS

15. HMR_3917, EC 2.1.1.13
   5-methyl-THF + homocysteine => methionine + THF  (cytosol)
   Genes: MTR

16. HMR_5385, EC 5.3.1.23
   methylthioribose-1p => S-methyl-5-thio-D-ribulose-1-phosphate  (cytosol)
   Genes: MRI1

17. HMR_5386, EC 4.2.1.109
   S-methyl-5-thio-D-ribulose-1-phosphate => 2,3-diketo-5-methylthiopentyl-1-phosphate + H2O  (cytosol)
   Genes: APIP

18. 5- (Methylthio)-2, 3-Dioxopentyl-Phosphate Phosphohydrolase (Isomerizing), EC 3.1.3.77
   2,3-diketo-5-methylthiopentyl-1-phosphate + H2O => 1,2-dihydroxy-5-(methylthio)pent-1-en-3-one + Pi  (cytosol)
   Genes: ENOPH1

19. HMR_5388, EC 1.13.11.53
   1,2-dihydroxy-5-(methylthio)pent-1-en-3-one + O2 => 3-(methylthio)propionic acid + CO + formate  (cytosol)
   Genes: ADI1

20. 1, 2-Dihydroxy-5- (Methylthio)Pent-1-En-3-One:Oxygen Oxidoreductase (Formate-Forming), EC 1.13.11.54
   1,2-dihydroxy-5-(methylthio)pent-1-en-3-one + O2 => 4-methylthio-2-oxobutanoic acid + formate  (cytosol)
   Genes: ADI1

21. HMR_6520, EC 2.8.1.1
   hydrogen-cyanide + thiosulfate <=> sulfite + thiocyanate  (mitochondria)
   Genes: MPST or TST

22. HMR_4189, EC 1.8.3.1
   H2O + O2 + sulfite => H2O2 + sulfate  (mitochondria)
   Genes: SUOX

23. HMR_8062
   dehydroalanine + H+ + NADPH + PAPS => L-cysteate + NADP+ + PAP  (cytosol)

24. HMR_8068, EC 1.1.1.37
   (S)-3-sulfolactate + NAD+ <=> 3-sulfopyruvate + H+ + NADH  (cytosol)
   Genes: MDH1

25. HMR_8069, EC 1.1.1.37
   (S)-3-sulfolactate + NAD+ <=> 3-sulfopyruvate + H+ + NADH  (mitochondria)
   Genes: MDH2

26. HMR_8067, EC 2.6.1.1, 2.6.1.3
   3-sulfopyruvate + glutamate <=> AKG + L-cysteate  (mitochondria)
   Genes: GOT2

27. HMR_8641, EC 2.1.1.37
   DNA + SAM => DNA-5-methylcytosine + H+ + SAH  (nucleus)
   Genes: DNMT3B or TRDMT1 or DNMT3A or DNMT1

Genes: MAT2B, MAT1A, MAT2A, AHCY, AHCYL2, AHCYL1, CBS, CTH, GOT1, GOT2, MTR, MPST, TST, ATG9B, TXNRD2, TXNRD3, TXNRD1, SUOX, MRI1, APIP, ENOPH1, ADI1, TAT, LDHB, UEVLD, MDH1, MDH2, DNMT3B, TRDMT1, DNMT3A, DNMT1

Subsystem: Cysteine and methionine metabolism